Pathway: Oxidative phosphorylation - Bifidobacterium animalis subsp. lactis ATCC 27673
KEGG pathway banl00190
Organism: Bifidobacterium animalis subsp. lactis ATCC 27673 (Prokaryotes > Bacteria > Actinomycetota > Bifidobacterium)
Derived from the reference map by orthology, which does not show that the pathway is active here.
Class: Metabolism > Energy metabolism

[Reactions]
* Succinate + Quinone => Fumarate + Hydroquinone. Quinone + Succinate <=> Hydroquinone + Fumarate (R02164, EC 1.3.5.1). Catalysed by succinate dehydrogenase flavoprotein subunit: BLAC_05390; succinate dehydrogenase iron-sulfur subunit: BLAC_05395.

[Other genes on the map]
* BLAC_07250: F0F1 ATP synthase subunit alpha [K02111; EC 7.1.2.2, 7.2.2.1]
* BLAC_07240: F0F1 ATP synthase subunit beta [K02112; EC 7.1.2.2, 7.2.2.1]
* BLAC_07245: F0F1 ATP synthase subunit gamma [K02115]
* BLAC_07255: F0F1 ATP synthase subunit delta [K02113]
* atpC (BLAC_07235): F0F1 ATP synthase subunit epsilon [K02114]
* BLAC_07270: F0F1 ATP synthase subunit A [K02108]
* BLAC_07260: F0F1 ATP synthase subunit B [K02109]
* BLAC_07265: ATP synthase C chain [K02110]
* BLAC_07330: inorganic pyrophosphatase [K01507; EC 3.6.1.1]
* BLAC_01055: polyphosphate kinase [K00937; EC 2.7.4.1]

[Modules complete in this genome]
* F-type ATPase, prokaryotes and chloroplasts (M00157)
